Pathway: Histidine metabolism - Hymenobacter sp. NBH84
KEGG pathway hyme00340
Organism: Hymenobacter sp. NBH84
Projected from a reference pathway through KEGG orthologs, so not all of it need apply to this organism.
Only part of this genome's gene assignments is listed here.
Class: Metabolism > Amino acid metabolism

[Reactions]
* 3-(Imidazol-4-yl)-2-oxopropyl phosphate <=> L-Histidinol phosphate. L-Histidinol phosphate + 2-Oxoglutarate <=> 3-(Imidazol-4-yl)-2-oxopropyl phosphate + L-Glutamate (R03243, EC 2.6.1.9). Catalysed by histidinol-phosphate aminotransferase: hisC (F1C16_07220).
